EMBL GEMs Synergistes jonesii 78 1: Glycerophospholipid metabolism
Organism: Synergistes jonesii 78 1
115 reactions and 14 genes.
The model file names no subsystems; reactions are grouped by the subsystem or pathway that their identifiers have in BiGG, VMH, KEGG or MetaCyc, so a group may be only a fragment of its pathway.

reaction | equation | compartment | EC | gene rule | PMID
Acyl-(acyl carrier protein):phosphate acyltransferase (C12:0) | Dodecanoyl-ACP (n-C12:0ACP) + H+ + Phosphate => Acyl carrier protein + Dodecanoly-phosphate (n-C12:0) | cytosol | - | plsX | -
Acyl-phosphate:glycerol-3-phosphate acyltransferase (C12:0) | Dodecanoly-phosphate (n-C12:0) + Glycerol 3-phosphate => 1-dodecanoyl-sn-glycerol 3-phosphate + H+ + Phosphate | cytosol | - | plsY | -
1-tetradecanoyl-sn-glycerol 3-phosphate O-acyltransferase (n-C12:0) | 1-dodecanoyl-sn-glycerol 3-phosphate + Dodecanoyl-ACP (n-C12:0ACP) => Acyl carrier protein + 1,2-didodecanoyl-sn-glycerol 3-phosphate | cytosol | 2.3.1.51 | - | -
CDP-diacylglycerol synthetase (n-C12:0) | CTP + H+ + 1,2-didodecanoyl-sn-glycerol 3-phosphate => CDP-1,2-didodecanoylglycerol + Diphosphate | cytosol | 2.7.7.41 | EH55_RS01455 or WP_051682867.1 | -
Phosphatidylglycerol synthase (n-C12:0) | CDP-1,2-didodecanoylglycerol + Glycerol 3-phosphate => CMP + H+ + Phosphatidylglycerophosphate (didodecanoyl, n-C12:0) | cytosol | 2.7.8.5 | pgsA | -
Phosphatidylglycerol phosphate phosphatase (n-C14:0) | H2O + Phosphatidylglycerophosphate (didodecanoyl, n-C12:0) => Phosphatidylglycerol (didodecanoyl, n-C12:0) + Phosphate | cytosol | 3.1.3.27 | EH55_RS06220 | -
Phosphatidylserine syntase (n-C12:0) | CDP-1,2-didodecanoylglycerol + L-Serine => CMP + H+ + Phosphatidylserine (didodecanoyl, n-C12:0) | cytosol | 2.7.8.8 | pssA | -
Phosphatidylserine decarboxylase (n-C12:0) | H+ + Phosphatidylserine (didodecanoyl, n-C12:0) => CO2 + Phosphatidylethanolamine (didodecanoyl, n-C12:0) | cytosol | 4.1.1.65 | EH55_RS06880 | -
Acyl-(acyl carrier protein):phosphate acyltransferase (C14:0) | H+ + Myristoyl-ACP (n-C14:0ACP) + Phosphate => Acyl carrier protein + Tetradecanoyl-phosphate (n-C14:0) | cytosol | - | plsX | -
Acyl-phosphate:glycerol-3-phosphate acyltransferase (C14:0) | Glycerol 3-phosphate + Tetradecanoyl-phosphate (n-C14:0) => 1-tetradecanoyl-sn-glycerol 3-phosphate + H+ + Phosphate | cytosol | - | plsY | -
1-tetradecanoyl-sn-glycerol 3-phosphate O-acyltransferase (n-C14:0) | 1-tetradecanoyl-sn-glycerol 3-phosphate + Myristoyl-ACP (n-C14:0ACP) => Acyl carrier protein + 1,2-ditetradecanoyl-sn-glycerol 3-phosphate | cytosol | 2.3.1.51 | - | -
CDP-diacylglycerol synthetase (n-C14:0) | CTP + H+ + 1,2-ditetradecanoyl-sn-glycerol 3-phosphate => CDP-1,2-ditetradecanoylglycerol + Diphosphate | cytosol | 2.7.7.41 | EH55_RS01455 or WP_051682867.1 | -
Phosphatidylglycerol synthase (n-C14:0) | CDP-1,2-ditetradecanoylglycerol + Glycerol 3-phosphate => CMP + H+ + Phosphatidylglycerophosphate (ditetradecanoyl, n-C14:0) | cytosol | - | pgsA | -
Phosphatidylglycerol phosphate phosphatase (n-C14:0) | H2O + Phosphatidylglycerophosphate (ditetradecanoyl, n-C14:0) => Phosphatidylglycerol (ditetradecanoyl, n-C14:0) + Phosphate | cytosol | - | EH55_RS06220 | -
Phosphatidylserine syntase (n-C14:0) | CDP-1,2-ditetradecanoylglycerol + L-Serine => CMP + H+ + Phosphatidylserine (ditetradecanoyl, n-C14:0) | cytosol | - | pssA | -
Phosphatidylserine decarboxylase (n-C14:0) | H+ + Phosphatidylserine (ditetradecanoyl, n-C14:0) => CO2 + Phosphatidylethanolamine (ditetradecanoyl, n-C14:0) | cytosol | - | EH55_RS06880 | -
Acyl-(acyl carrier protein):phosphate acyltransferase (C14:1) | H+ + Phosphate + Cis-tetradec-7-enoyl-[acyl-carrier protein] (n-C14:1) => Acyl carrier protein + Tetradecanoyl-phosphate (n-C14:1) | cytosol | - | plsX | -
Acyl-phosphate:glycerol-3-phosphate acyltransferase (C14:1) | Glycerol 3-phosphate + Tetradecanoyl-phosphate (n-C14:1) => 1-tetradec-7-enoyl-sn-glycerol 3-phosphate + H+ + Phosphate | cytosol | - | plsY | -
1-tetradec-7-enoyl-sn-glycerol 3-phosphate O-acyltransferase (n-C14:1) | 1-tetradec-7-enoyl-sn-glycerol 3-phosphate + Cis-tetradec-7-enoyl-[acyl-carrier protein] (n-C14:1) => Acyl carrier protein + 1,2-ditetradec-7-enoyl-sn-glycerol 3-phosphate | cytosol | 2.3.1.51 | - | -
CDP-diacylglycerol synthetase (n-C14:1) | CTP + H+ + 1,2-ditetradec-7-enoyl-sn-glycerol 3-phosphate => CDP-1,2-ditetradec-7-enoylglycerol + Diphosphate | cytosol | 2.7.7.41 | WP_051682867.1 | -
Phosphatidylglycerol synthase (n-C14:1) | CDP-1,2-ditetradec-7-enoylglycerol + Glycerol 3-phosphate => CMP + H+ + Phosphatidylglycerophosphate (ditetradec-7-enoyl, n-C14:1) | cytosol | - | pgsA | -
Phosphatidylglycerol phosphate phosphatase (n-C14:1) | H2O + Phosphatidylglycerophosphate (ditetradec-7-enoyl, n-C14:1) => Phosphatidylglycerol (ditetradec-7-enoyl, n-C14:1) + Phosphate | cytosol | - | EH55_RS06220 | -
Phosphatidylserine syntase (n-C14:1) | CDP-1,2-ditetradec-7-enoylglycerol + L-Serine => CMP + H+ + Phosphatidylserine (ditetradec-7-enoyl, n-C14:1) | cytosol | - | pssA | -
Phosphatidylserine decarboxylase (n-C14:1) | H+ + Phosphatidylserine (ditetradec-7-enoyl, n-C14:1) => CO2 + Phosphatidylethanolamine (ditetradec-7-enoyl, n-C14:1) | cytosol | - | EH55_RS06880 | -
Acyl-(acyl carrier protein):phosphate acyltransferase (C16:0) | H+ + Palmitoyl-ACP (n-C16:0ACP) + Phosphate => Acyl carrier protein + Hexadecanoyl-phosphate (n-C16:0) | cytosol | - | plsX | -
Acyl-phosphate:glycerol-3-phosphate acyltransferase (C16:0) | Glycerol 3-phosphate + Hexadecanoyl-phosphate (n-C16:0) => 1-hexadecanoyl-sn-glycerol 3-phosphate + H+ + Phosphate | cytosol | - | plsY | -
1-hexadecanoyl-sn-glycerol 3-phosphate O-acyltransferase (n-C16:0) | 1-hexadecanoyl-sn-glycerol 3-phosphate + Palmitoyl-ACP (n-C16:0ACP) => Acyl carrier protein + 1,2-dihexadecanoyl-sn-glycerol 3-phosphate | cytosol | 2.3.1.51 | EH55_RS06430 | -
CDP-diacylglycerol synthetase (n-C16:0) | CTP + H+ + 1,2-dihexadecanoyl-sn-glycerol 3-phosphate => CDP-1,2-dihexadecanoylglycerol + Diphosphate | cytosol | 2.7.7.41 | EH55_RS01455 or WP_051682867.1 | -
Phosphatidylglycerol synthase (n-C16:0) | CDP-1,2-dihexadecanoylglycerol + Glycerol 3-phosphate => CMP + H+ + Phosphatidylglycerophosphate (dihexadecanoyl, n-C16:0) | cytosol | 2.7.8.5 | pgsA | -
Phosphatidylglycerol phosphate phosphatase (n-C16:0) | H2O + Phosphatidylglycerophosphate (dihexadecanoyl, n-C16:0) => Phosphatidylglycerol (dihexadecanoyl, n-C16:0) + Phosphate | cytosol | 3.1.3.27 | EH55_RS06220 | -
Phosphatidylserine syntase (n-C16:0) | CDP-1,2-dihexadecanoylglycerol + L-Serine => CMP + H+ + Phosphatidylserine (dihexadecanoyl, n-C16:0) | cytosol | 2.7.8.8 | pssA | -
Phosphatidylserine decarboxylase (n-C16:0) | H+ + Phosphatidylserine (dihexadecanoyl, n-C16:0) => CO2 + Phosphatidylethanolamine (dihexadecanoyl, n-C16:0) | cytosol | 4.1.1.65 | EH55_RS06880 | -
Acyl-(acyl carrier protein):phosphate acyltransferase (C16:1) | H+ + Cis-hexadec-9-enoyl-[acyl-carrier protein] (n-C16:1) + Phosphate => Acyl carrier protein + Hexadecanoyl-phosphate (n-C16:1) | cytosol | - | plsX | -
Acyl-phosphate:glycerol-3-phosphate acyltransferase (C16:1) | Glycerol 3-phosphate + Hexadecanoyl-phosphate (n-C16:1) => 1-hexadec-9-enoyl-sn-glycerol 3-phosphate + H+ + Phosphate | cytosol | - | plsY | -
1-hexadec-7-enoyl-sn-glycerol 3-phosphate O-acyltransferase (n-C16:1) | 1-hexadec-9-enoyl-sn-glycerol 3-phosphate + Cis-hexadec-9-enoyl-[acyl-carrier protein] (n-C16:1) => Acyl carrier protein + 1,2-dihexadec-9-enoyl-sn-glycerol 3-phosphate | cytosol | 2.3.1.51 | - | -
CDP-diacylglycerol synthetase (n-C16:1) | CTP + H+ + 1,2-dihexadec-9-enoyl-sn-glycerol 3-phosphate => CDP-1,2-dihexadec-9-enoylglycerol + Diphosphate | cytosol | 2.7.7.41 | EH55_RS01455 or WP_051682867.1 | -
Phosphatidylglycerol synthase (n-C16:1) | CDP-1,2-dihexadec-9-enoylglycerol + Glycerol 3-phosphate => CMP + H+ + Phosphatidylglycerophosphate (dihexadec-9-enoyl, n-C16:1) | cytosol | 2.7.8.5 | pgsA | -
Phosphatidylglycerol phosphate phosphatase (n-C16:1) | H2O + Phosphatidylglycerophosphate (dihexadec-9-enoyl, n-C16:1) => Phosphatidylglycerol (dihexadec-9-enoyl, n-C16:1) + Phosphate | cytosol | 3.1.3.27 | EH55_RS06220 | -
Acyl-(acyl carrier protein):phosphate acyltransferase (C18:0) | H+ + Octadecanoyl-ACP (n-C18:0ACP) + Phosphate => Acyl carrier protein + Octadecanoyl-phosphate (n-C18:0) | cytosol | - | plsX | -
Acyl-phosphate:glycerol-3-phosphate acyltransferase (C18:0) | Glycerol 3-phosphate + Octadecanoyl-phosphate (n-C18:0) => 1-octadecanoyl-sn-glycerol 3-phosphate + H+ + Phosphate | cytosol | - | plsY | -
1-octadecanoyl-sn-glycerol 3-phosphate O-acyltransferase (n-C18:0) | 1-octadecanoyl-sn-glycerol 3-phosphate + Octadecanoyl-ACP (n-C18:0ACP) => Acyl carrier protein + 1,2-dioctadecanoyl-sn-glycerol 3-phosphate | cytosol | 2.3.1.51 | - | -
CDP-diacylglycerol synthetase (n-C18:0) | CTP + H+ + 1,2-dioctadecanoyl-sn-glycerol 3-phosphate => CDP-1,2-dioctadecanoylglycerol + Diphosphate | cytosol | 2.7.7.41 | EH55_RS01455 or WP_051682867.1 | -
Phosphatidylglycerol synthase (n-C18:0) | CDP-1,2-dioctadecanoylglycerol + Glycerol 3-phosphate => CMP + H+ + Phosphatidylglycerophosphate (dioctadecanoyl, n-C18:0) | cytosol | 2.7.8.5 | pgsA | -
Phosphatidylglycerol phosphate phosphatase (n-C18:0) | H2O + Phosphatidylglycerophosphate (dioctadecanoyl, n-C18:0) => Phosphatidylglycerol (dioctadecanoyl, n-C18:0) + Phosphate | cytosol | 3.1.3.27 | EH55_RS06220 | -
Phosphatidylserine syntase (n-C18:0) | CDP-1,2-dioctadecanoylglycerol + L-Serine => CMP + H+ + Phosphatidylserine (dioctadecanoyl, n-C18:0) | cytosol | 2.7.8.8 | pssA | -
Phosphatidylserine decarboxylase (n-C18:0) | H+ + Phosphatidylserine (dioctadecanoyl, n-C18:0) => CO2 + Phosphatidylethanolamine (dioctadecanoyl, n-C18:0) | cytosol | 4.1.1.65 | EH55_RS06880 | -
Acyl-(acyl carrier protein):phosphate acyltransferase (C18:1) | H+ + Cis-octadec-11-enoyl-[acyl-carrier protein] (n-C18:1) + Phosphate => Acyl carrier protein + Octadecanoyl-phosphate (n-C18:1) | cytosol | - | plsX | -
Acyl-phosphate:glycerol-3-phosphate acyltransferase (C18:1) | Glycerol 3-phosphate + Octadecanoyl-phosphate (n-C18:1) => 1-octadec-11-enoyl-sn-glycerol 3-phosphate + H+ + Phosphate | cytosol | - | plsY | -
1-octadec-7-enoyl-sn-glycerol 3-phosphate O-acyltransferase (n-C18:1) | 1-octadec-11-enoyl-sn-glycerol 3-phosphate + Cis-octadec-11-enoyl-[acyl-carrier protein] (n-C18:1) => Acyl carrier protein + 1,2-dioctadec-11-enoyl-sn-glycerol 3-phosphate | cytosol | 2.3.1.51 | - | -
CDP-diacylglycerol synthetase (n-C18:1) | CTP + H+ + 1,2-dioctadec-11-enoyl-sn-glycerol 3-phosphate => CDP-1,2-dioctadec-11-enoylglycerol + Diphosphate | cytosol | 2.7.7.41 | EH55_RS01455 or WP_051682867.1 | -
Phosphatidylglycerol synthase (n-C18:1) | CDP-1,2-dioctadec-11-enoylglycerol + Glycerol 3-phosphate => CMP + H+ + Phosphatidylglycerophosphate (dioctadec-11-enoyl, n-C18:1) | cytosol | 2.7.8.5 | pgsA | -
Phosphatidylserine syntase (n-C18:1) | CDP-1,2-dioctadec-11-enoylglycerol + L-Serine => CMP + H+ + Phosphatidylserine (dioctadec-11-enoyl, n-C18:1) | cytosol | 2.7.8.8 | pssA | -
Phosphatidylserine decarboxylase (n-C18:1) | H+ + Phosphatidylserine (dioctadec-11-enoyl, n-C18:1) => CO2 + Phosphatidylethanolamine (dioctadec-11-enoyl, n-C18:1) | cytosol | 4.1.1.65 | EH55_RS06880 | -
Acylphosphatase (C18:1) | H2O + Octadecanoyl-phosphate (n-C18:1) => 2 H+ + Octadecenoate (n-C18:1) + Phosphate | cytosol | - | - | -
2-acyl-glycerophospho-ethanolamine acyltransferase (n-C18:1) | 2-Acyl-sn-glycero-3-phosphoethanolamine (n-C18:1) + ATP + Octadecenoate (n-C18:1) => AMP + Phosphatidylethanolamine (dioctadec-11-enoyl, n-C18:1) + Diphosphate | cytosol | - | EH55_RS00910 or WP_081839594.1 | -
2-acyl-glycerophospho-glycerol acyltransferase (n-C18:1) | 2-Acyl-sn-glycero-3-phosphoglycerol (n-C18:1) + ATP + Octadecenoate (n-C18:1) => AMP + Phosphatidylglycerol (dioctadec-11-enoyl, n-C18:1) + Diphosphate | cytosol | - | EH55_RS00910 or WP_081839594.1 | -
Diacylglycerol kinase (n-C12:0) | 1,2-Diacyl-sn-glycerol (didodecanoyl, n-C12:0) + ATP => ADP + H+ + 1,2-didodecanoyl-sn-glycerol 3-phosphate | cytosol | - | WP_081839528.1 | -
Diacylglycerol kinase (n-C16:0) | 1,2-Diacyl-sn-glycerol (dihexadecanoyl, n-C16:0) + ATP => ADP + H+ + 1,2-dihexadecanoyl-sn-glycerol 3-phosphate | cytosol | 2.7.1.107 | WP_081839528.1 | -
Diacylglycerol kinase (n-C18:0) | 1,2-Diacyl-sn-glycerol (dioctadecanoyl, n-C18:0) + ATP => ADP + H+ + 1,2-dioctadecanoyl-sn-glycerol 3-phosphate | cytosol | - | WP_081839528.1 | -
Diacylglycerol kinase (n-C18:1) | 1,2-Diacyl-sn-glycerol (dioctadec-11-enoyl, n-C18:1) + ATP => ADP + H+ + 1,2-dioctadec-11-enoyl-sn-glycerol 3-phosphate | cytosol | - | WP_081839528.1 | -
Lysophospholipase L2 (2-acylglycerophosphoethanolamine, n-C12:0) | 2-Acyl-sn-glycero-3-phosphoethanolamine (n-C12:0) + H2O => Dodecanoate (n-C12:0) + Sn-Glycero-3-phosphoethanolamine + H+ | cytosol | - | - | -
2-acyl-glycerophospho-ethanolamine acyltransferase (n-C12:0) | 2-Acyl-sn-glycero-3-phosphoethanolamine (n-C12:0) + ATP + Dodecanoate (n-C12:0) => AMP + Phosphatidylethanolamine (didodecanoyl, n-C12:0) + Diphosphate | cytosol | - | EH55_RS00910 or WP_081839594.1 | -
2-acyl-glycerophospho-glycerol acyltransferase (n-C12:0) | 2-Acyl-sn-glycero-3-phosphoglycerol (n-C12:0) + ATP + Dodecanoate (n-C12:0) => AMP + Phosphatidylglycerol (didodecanoyl, n-C12:0) + Diphosphate | cytosol | - | EH55_RS00910 or WP_081839594.1 | -
Glycerophosphodiester phosphodiesterase (Glycerophosphoethanolamine) | Sn-Glycero-3-phosphoethanolamine + H2O => Ethanolamine + Glycerol 3-phosphate + H+ | cytosol | 3.1.4.46 | - | -
Glycerol-3-phosphate dehydrogenase (NAD) | Glycerol 3-phosphate + NAD+ <=> Dihydroxyacetone phosphate + H+ + NADH | cytosol | 1.1.1.94 | EH55_RS03355 or EH55_RS06845 | -
Lysophospholipase L2 (2-acylglycerophosphoethanolamine, n-C14:0) | 2-Acyl-sn-glycero-3-phosphoethanolamine (n-C14:0) + H2O => Sn-Glycero-3-phosphoethanolamine + H+ + Tetradecanoate (n-C14:0) | cytosol | - | - | -
2-acyl-glycerophospho-ethanolamine acyltransferase (n-C14:0) | 2-Acyl-sn-glycero-3-phosphoethanolamine (n-C14:0) + ATP + Tetradecanoate (n-C14:0) => AMP + Phosphatidylethanolamine (ditetradecanoyl, n-C14:0) + Diphosphate | cytosol | - | EH55_RS00910 or WP_081839594.1 | -
2-acyl-glycerophospho-glycerol acyltransferase (n-C14:0) | 2-Acyl-sn-glycero-3-phosphoglycerol (n-C14:0) + ATP + Tetradecanoate (n-C14:0) => AMP + Phosphatidylglycerol (ditetradecanoyl, n-C14:0) + Diphosphate | cytosol | - | EH55_RS00910 or WP_081839594.1 | -
Lysophospholipase L2 (2-acylglycerophosphoethanolamine, n-C14:1) | 2-Acyl-sn-glycero-3-phosphoethanolamine (n-C14:1) + H2O => Sn-Glycero-3-phosphoethanolamine + H+ + Tetradecenoate (n-C14:1) | cytosol | - | - | -
2-acyl-glycerophospho-ethanolamine acyltransferase (n-C14:1) | 2-Acyl-sn-glycero-3-phosphoethanolamine (n-C14:1) + ATP + Tetradecenoate (n-C14:1) => AMP + Phosphatidylethanolamine (ditetradec-7-enoyl, n-C14:1) + Diphosphate | cytosol | - | EH55_RS00910 or WP_081839594.1 | -
2-acyl-glycerophospho-glycerol acyltransferase (n-C14:1) | 2-Acyl-sn-glycero-3-phosphoglycerol (n-C14:1) + ATP + Tetradecenoate (n-C14:1) => AMP + Phosphatidylglycerol (ditetradec-7-enoyl, n-C14:1) + Diphosphate | cytosol | - | EH55_RS00910 or WP_081839594.1 | -
Lysophospholipase L2 (2-acylglycerophosphoethanolamine, n-C16:0) | 2-Acyl-sn-glycero-3-phosphoethanolamine (n-C16:0) + H2O => Sn-Glycero-3-phosphoethanolamine + H+ + Hexadecanoate (n-C16:0) | cytosol | 3.1.1.5 | - | -
2-acyl-glycerophospho-ethanolamine acyltransferase (n-C16:0) | 2-Acyl-sn-glycero-3-phosphoethanolamine (n-C16:0) + ATP + Hexadecanoate (n-C16:0) => AMP + Phosphatidylethanolamine (dihexadecanoyl, n-C16:0) + Diphosphate | cytosol | 2.3.1.40 | EH55_RS00910 or WP_081839594.1 | -
2-acyl-glycerophospho-glycerol acyltransferase (n-C16:0) | 2-Acyl-sn-glycero-3-phosphoglycerol (n-C16:0) + ATP + Hexadecanoate (n-C16:0) => AMP + Phosphatidylglycerol (dihexadecanoyl, n-C16:0) + Diphosphate | cytosol | - | EH55_RS00910 or WP_081839594.1 | -
Lysophospholipase L2 (2-acylglycerophosphoethanolamine, n-C18:0) | 2-Acyl-sn-glycero-3-phosphoethanolamine (n-C18:0) + H2O => Sn-Glycero-3-phosphoethanolamine + H+ + Octadecanoate (n-C18:0) | cytosol | 3.1.1.5 | - | -
2-acyl-glycerophospho-ethanolamine acyltransferase (n-C18:0) | 2-Acyl-sn-glycero-3-phosphoethanolamine (n-C18:0) + ATP + Octadecanoate (n-C18:0) => AMP + Phosphatidylethanolamine (dioctadecanoyl, n-C18:0) + Diphosphate | cytosol | 2.3.1.40 | EH55_RS00910 or WP_081839594.1 | -
2-acyl-glycerophospho-glycerol acyltransferase (n-C18:0) | 2-Acyl-sn-glycero-3-phosphoglycerol (n-C18:0) + ATP + Octadecanoate (n-C18:0) => AMP + Phosphatidylglycerol (dioctadecanoyl, n-C18:0) + Diphosphate | cytosol | - | EH55_RS00910 or WP_081839594.1 | -
Lysophospholipase L2 (2-acylglycerophosphoethanolamine, n-C18:1) | 2-Acyl-sn-glycero-3-phosphoethanolamine (n-C18:1) + H2O => Sn-Glycero-3-phosphoethanolamine + H+ + Octadecenoate (n-C18:1) | cytosol | - | - | -
Lysophospholipase L2 (2-acylglycerophosphoglycerol, n-C12:0) | 2-Acyl-sn-glycero-3-phosphoglycerol (n-C12:0) + H2O => Dodecanoate (n-C12:0) + Glycerophosphoglycerol + H+ | cytosol | - | - | -
Glycerophosphodiester phosphodiesterase (Glycerophosphoglycerol) | Glycerophosphoglycerol + H2O => Glycerol + Glycerol 3-phosphate + H+ | cytosol | 3.1.4.46 | - | -
Lysophospholipase L2 (2-acylglycerophosphoglycerol, n-C14:0) | 2-Acyl-sn-glycero-3-phosphoglycerol (n-C14:0) + H2O => Glycerophosphoglycerol + H+ + Tetradecanoate (n-C14:0) | cytosol | - | - | -
Lysophospholipase L2 (2-acylglycerophosphoglycerol, n-C14:1) | 2-Acyl-sn-glycero-3-phosphoglycerol (n-C14:1) + H2O => Glycerophosphoglycerol + H+ + Tetradecenoate (n-C14:1) | cytosol | - | - | -
Lysophospholipase L2 (2-acylglycerophosphoglycerol, n-C16:0) | 2-Acyl-sn-glycero-3-phosphoglycerol (n-C16:0) + H2O => Glycerophosphoglycerol + H+ + Hexadecanoate (n-C16:0) | cytosol | - | - | -
Lysophospholipase L2 (2-acylglycerophosphoglycerol, n-C16:1) | 2-Acyl-sn-glycero-3-phosphoglycerol (n-C16:1) + H2O => Glycerophosphoglycerol + H+ + Hexadecenoate (n-C16:1) | cytosol | - | - | -
2-acyl-glycerophospho-ethanolamine acyltransferase (n-C16:1) | 2-Acyl-sn-glycero-3-phosphoethanolamine (n-C16:1) + ATP + Hexadecenoate (n-C16:1) => AMP + Phosphatidylethanolamine (dihexadec-9enoyl, n-C16:1) + Diphosphate | cytosol | - | EH55_RS00910 or WP_081839594.1 | -
2-acyl-glycerophospho-glycerol acyltransferase (n-C16:1) | 2-Acyl-sn-glycero-3-phosphoglycerol (n-C16:1) + ATP + Hexadecenoate (n-C16:1) => AMP + Phosphatidylglycerol (dihexadec-9-enoyl, n-C16:1) + Diphosphate | cytosol | - | EH55_RS00910 or WP_081839594.1 | -
Phosphatidate phosphatase (periplasmic, n-C12:0) | H2O + 1,2-didodecanoyl-sn-glycerol 3-phosphate => 1,2-Diacyl-sn-glycerol (didodecanoyl, n-C12:0) + Phosphate | periplasm | - | - | -
Phosphatidate phosphatase (periplasmic, n-C16:0) | H2O + 1,2-dihexadecanoyl-sn-glycerol 3-phosphate => 1,2-Diacyl-sn-glycerol (dihexadecanoyl, n-C16:0) + Phosphate | periplasm | 3.1.3.4 | - | -
Phosphatidylglycerol phosphate phosphatase (periplasm, n-C14:0) | H2O + Phosphatidylglycerophosphate (didodecanoyl, n-C12:0) => Phosphatidylglycerol (didodecanoyl, n-C12:0) + Phosphate | periplasm | 3.1.3.27 | EH55_RS06220 | -
Phospholipase A1 (phosphatidylglycerol, n-C12:0) (periplasm) | H2O + Phosphatidylglycerol (didodecanoyl, n-C12:0) => 2-Acyl-sn-glycero-3-phosphoglycerol (n-C12:0) + Dodecanoate (n-C12:0) + H+ | periplasm | - | - | -
Phosphatidylglycerol phosphate phosphatase (periplasm, n-C14:0) | H2O + Phosphatidylglycerophosphate (ditetradecanoyl, n-C14:0) => Phosphatidylglycerol (ditetradecanoyl, n-C14:0) + Phosphate | periplasm | - | EH55_RS06220 | -
Phospholipase A1 (phosphatidylglycerol, n-C14:0) (periplasm) | H2O + Phosphatidylglycerol (ditetradecanoyl, n-C14:0) => 2-Acyl-sn-glycero-3-phosphoglycerol (n-C14:0) + H+ + Tetradecanoate (n-C14:0) | periplasm | - | - | -
Phosphatidylglycerol phosphate phosphatase (periplasm, n-C14:1) | H2O + Phosphatidylglycerophosphate (ditetradec-7-enoyl, n-C14:1) => Phosphatidylglycerol (ditetradec-7-enoyl, n-C14:1) + Phosphate | periplasm | - | EH55_RS06220 | -
Phospholipase A1 (phosphatidylglycerol, n-C14:1) (periplasm) | H2O + Phosphatidylglycerol (ditetradec-7-enoyl, n-C14:1) => 2-Acyl-sn-glycero-3-phosphoglycerol (n-C14:1) + H+ + Tetradecenoate (n-C14:1) | periplasm | - | - | -
Phosphatidylglycerol phosphate phosphatase (periplasm, n-C16:0) | H2O + Phosphatidylglycerophosphate (dihexadecanoyl, n-C16:0) => Phosphatidylglycerol (dihexadecanoyl, n-C16:0) + Phosphate | periplasm | 3.1.3.27 | EH55_RS06220 | -
Phospholipase A1 (phosphatidylglycerol, n-C16:0) (periplasm) | H2O + Phosphatidylglycerol (dihexadecanoyl, n-C16:0) => 2-Acyl-sn-glycero-3-phosphoglycerol (n-C16:0) + H+ + Hexadecanoate (n-C16:0) | periplasm | - | - | -
Phosphatidylglycerol phosphate phosphatase (periplasm, n-C16:1) | H2O + Phosphatidylglycerophosphate (dihexadec-9-enoyl, n-C16:1) => Phosphatidylglycerol (dihexadec-9-enoyl, n-C16:1) + Phosphate | periplasm | 3.1.3.27 | EH55_RS06220 | -
Phospholipase A1 (phosphatidylglycerol, n-C16:1) (periplasm) | H2O + Phosphatidylglycerol (dihexadec-9-enoyl, n-C16:1) => 2-Acyl-sn-glycero-3-phosphoglycerol (n-C16:1) + H+ + Hexadecenoate (n-C16:1) | periplasm | - | - | -
Phosphatidylglycerol phosphate phosphatase (periplasm, n-C18:0) | H2O + Phosphatidylglycerophosphate (dioctadecanoyl, n-C18:0) => Phosphatidylglycerol (dioctadecanoyl, n-C18:0) + Phosphate | periplasm | 3.1.3.27 | EH55_RS06220 | -
Cardiolipin synthase (periplasmic, n-C18:0) | 2 Phosphatidylglycerol (dioctadecanoyl, n-C18:0) <=> Cardiolipin (tetraoctadecanoyl, n-C18:0) + Glycerol | periplasm | - | - | -
Cardiolipin hydrolase (periplasm, n-C18:0) | Cardiolipin (tetraoctadecanoyl, n-C18:0) + H2O => H+ + 1,2-dioctadecanoyl-sn-glycerol 3-phosphate + Phosphatidylglycerol (dioctadecanoyl, n-C18:0) | periplasm | - | - | -
Phosphatidate phosphatase (periplasmic, n-C18:0) | H2O + 1,2-dioctadecanoyl-sn-glycerol 3-phosphate => 1,2-Diacyl-sn-glycerol (dioctadecanoyl, n-C18:0) + Phosphate | periplasm | - | - | -
Phospholipase A1 (phosphatidylglycerol, n-C18:0) (periplasm) | H2O + Phosphatidylglycerol (dioctadecanoyl, n-C18:0) => 2-Acyl-sn-glycero-3-phosphoglycerol (n-C18:0) + H+ + Octadecanoate (n-C18:0) | periplasm | - | - | -
Cardiolipin synthase (periplasmic, n-C18:1) | 2 Phosphatidylglycerol (dioctadec-11-enoyl, n-C18:1) <=> Cardiolipin (tetraoctadec-11-enoyl, n-C18:1) + Glycerol | periplasm | - | - | -
Cardiolipin hydrolase (periplasm, n-C18:1) | Cardiolipin (tetraoctadec-11-enoyl, n-C18:1) + H2O => H+ + 1,2-dioctadec-11-enoyl-sn-glycerol 3-phosphate + Phosphatidylglycerol (dioctadec-11-enoyl, n-C18:1) | periplasm | - | - | -
Phosphatidate phosphatase (periplasmic, n-C18:1) | H2O + 1,2-dioctadec-11-enoyl-sn-glycerol 3-phosphate => 1,2-Diacyl-sn-glycerol (dioctadec-11-enoyl, n-C18:1) + Phosphate | periplasm | - | - | -
Phospholipase A1 (phosphatidylglycerol, n-C18:1) (periplasm) | H2O + Phosphatidylglycerol (dioctadec-11-enoyl, n-C18:1) => 2-Acyl-sn-glycero-3-phosphoglycerol (n-C18:1) + H+ + Octadecenoate (n-C18:1) | periplasm | - | - | -
Phosphatidylglycerol phosphate phosphatase (periplasm, n-C18:1) | H2O + Phosphatidylglycerophosphate (dioctadec-11-enoyl, n-C18:1) => Phosphatidylglycerol (dioctadec-11-enoyl, n-C18:1) + Phosphate | periplasm | 3.1.3.27 | EH55_RS06220 | -
Phospholipase A1 (phosphatidylethanolamine, n-C12:0) (periplasm) | H2O + Phosphatidylethanolamine (didodecanoyl, n-C12:0) => 2-Acyl-sn-glycero-3-phosphoethanolamine (n-C12:0) + Dodecanoate (n-C12:0) + H+ | periplasm | - | - | -
Phospholipase A1 (phosphatidylethanolamine, n-C14:0) (periplasm) | H2O + Phosphatidylethanolamine (ditetradecanoyl, n-C14:0) => 2-Acyl-sn-glycero-3-phosphoethanolamine (n-C14:0) + H+ + Tetradecanoate (n-C14:0) | periplasm | - | - | -
Phospholipase A1 (phosphatidylethanolamine, n-C14:1) (periplasm) | H2O + Phosphatidylethanolamine (ditetradec-7-enoyl, n-C14:1) => 2-Acyl-sn-glycero-3-phosphoethanolamine (n-C14:1) + H+ + Tetradecenoate (n-C14:1) | periplasm | - | - | -
Phospholipase A1 (phosphatidylethanolamine, n-C16:0) (periplasm) | H2O + Phosphatidylethanolamine (dihexadecanoyl, n-C16:0) => 2-Acyl-sn-glycero-3-phosphoethanolamine (n-C16:0) + H+ + Hexadecanoate (n-C16:0) | periplasm | 3.1.1.32 | - | -
Phospholipase A1 (phosphatidylethanolamine, n-C16:1) (periplasm) | H2O + Phosphatidylethanolamine (dihexadec-9enoyl, n-C16:1) => 2-Acyl-sn-glycero-3-phosphoethanolamine (n-C16:1) + H+ + Hexadecenoate (n-C16:1) | periplasm | - | - | -
Phospholipase A1 (phosphatidylethanolamine, n-C18:0) (periplasm) | H2O + Phosphatidylethanolamine (dioctadecanoyl, n-C18:0) => 2-Acyl-sn-glycero-3-phosphoethanolamine (n-C18:0) + H+ + Octadecanoate (n-C18:0) | periplasm | 3.1.1.32 | - | -
Phospholipase A1 (phosphatidylethanolamine, n-C18:1) (periplasm) | H2O + Phosphatidylethanolamine (dioctadec-11-enoyl, n-C18:1) => 2-Acyl-sn-glycero-3-phosphoethanolamine (n-C18:1) + H+ + Octadecenoate (n-C18:1) | periplasm | - | - | -